Histidine metabolism in Citrobacter freundii CFNIH1
Subsystem of EMBL GEMs Citrobacter freundii CFNIH1, a genome-scale metabolic model of Citrobacter freundii CFNIH1. It holds 15 reactions and 15 genes.
The model file names no subsystems; reactions are grouped by the subsystem or pathway that their identifiers have in BiGG, VMH, KEGG or MetaCyc, so a group may be only a fragment of its pathway.

- Allantoate + H2O <=> (-)-Ureidoglycolate + Urea in the cytosol. Allantoate amidinohydrolase  reversible (EC 3.5.3.4), encoded by WP_038638460.1.
- ATP + Alpha-D-Ribose 5-phosphate <=> AMP + H+ + 5-Phospho-alpha-D-ribose 1-diphosphate in the cytosol. Phosphoribosylpyrophosphate synthetase (EC 2.7.6.1), encoded by WP_001115462.1 or WP_038634796.1.
- ATP + 5-Phospho-alpha-D-ribose 1-diphosphate => Diphosphate + 1-(5-Phosphoribosyl)-ATP in the cytosol. ATP phosphoribosyltransferase (EC 2.4.2.17), encoded by WP_038641718.1.
- H2O + 1-(5-Phosphoribosyl)-ATP => H+ + Diphosphate + 1-(5-Phosphoribosyl)-AMP in the cytosol. Phosphoribosyl-ATP pyrophosphatase (EC 3.6.1.31), encoded by WP_038641733.1.
- H2O + 1-(5-Phosphoribosyl)-AMP => 1-(5-Phosphoribosyl)-5-[(5-phosphoribosylamino)methylideneamino]imidazole-4-carboxamide in the cytosol. Phosphoribosyl-AMP cyclohydrolase (EC 3.5.4.19), encoded by WP_038641733.1.
- 1-(5-Phosphoribosyl)-5-[(5-phosphoribosylamino)methylideneamino]imidazole-4-carboxamide <=> 5-[(5-phospho-1-deoxyribulos-1-ylamino)methylideneamino]-1-(5-phosphoribosyl)imidazole-4-carboxamide in the cytosol. 1-(5-phosphoribosyl)-5-[(5-phosphoribosylamino)methylideneamino)imidazole-4-carboxamide isomerase (EC 5.3.1.16), encoded by WP_038641729.1.
- L-Glutamine + 5-[(5-phospho-1-deoxyribulos-1-ylamino)methylideneamino]-1-(5-phosphoribosyl)imidazole-4-carboxamide => 5-Amino-1-(5-Phospho-D-ribosyl)imidazole-4-carboxamide + D-erythro-1-(Imidazol-4-yl)glycerol 3-phosphate + L-Glutamate + H+ in the cytosol. Imidazole-glycerol-3-phosphate synthase (EC 4.1.3.-), encoded by WP_038641727.1 and WP_038641731.1.
- D-erythro-1-(Imidazol-4-yl)glycerol 3-phosphate => H2O + 3-(Imidazol-4-yl)-2-oxopropyl phosphate in the cytosol. Imidazoleglycerol-phosphate dehydratase (EC 4.2.1.19), encoded by WP_038641725.1.
- L-Glutamate + 3-(Imidazol-4-yl)-2-oxopropyl phosphate => 2-Oxoglutarate + L-Histidinol phosphate in the cytosol. Histidinol-phosphate transaminase (EC 2.6.1.9), encoded by WP_038641723.1.
- H2O + L-Histidinol phosphate => L-Histidinol + Phosphate in the cytosol. Histidinol-phosphatase (EC 3.1.3.15), encoded by WP_038641725.1.
- H2O + L-Histidinol + 2 NAD+ => 3 H+ + L-Histidine + 2 NADH in the cytosol. Histidinol dehydrogenase (EC 1.1.1.23), encoded by WP_038641720.1.
- L-Histidine => Ammonium + Urocanate in the cytosol. Histidase r (EC 4.3.1.3), encoded by WP_038639024.1.
- H2O + Urocanate => 4-Imidazolone-5-propanoate in the cytosol. Urocanase (EC 4.2.1.49), encoded by WP_038639022.1.
- H2O + 4-Imidazolone-5-propanoate => H+ + N-Formimidoyl-L-glutamate in the cytosol. Imidazolonepropionase (EC 3.5.2.7), encoded by WP_038639011.1.
- H+ + H2O + N-Formimidoyl-L-glutamate => L-Glutamate + Formamide in the cytosol. Formimidoylglutamase (EC 3.5.3.8), encoded by WP_038639014.1.